1719.86 (emmamglass/Bacterial_Pathogens_GENRE_Database): Ubiquinone and other terpenoid-quinone biosynthesis
Organism: Corynebacterium pseudotuberculosis
19 reactions and 17 genes.
The model file names no subsystems; reactions are grouped by the subsystem or pathway that their identifiers have in BiGG, VMH, KEGG or MetaCyc, so a group may be only a fragment of its pathway.
The model names genes by KEGG entries, such as tro:trd_1295. These are probably homologs, not this organism's own genes.

- S-Adenosyl-L-methionine + 2-Octaprenyl-3-methyl-5-hydroxy-6-methoxy-1,4-benzoquinone <=> S-Adenosyl-homocysteine + Ubiquinone-8 + 3 H+ in the cytosol. R05614 (EC 2.1.1.64), encoded by tro:trd_1295 or gog:C1280_12740.
- 2-Octaprenyl-6-hydroxyphenol + S-Adenosyl-L-methionine <=> 2-Octaprenyl-6-methoxyphenol + S-Adenosyl-homocysteine + H+ in the cytosol. S-Adenosyl-L-Methionine:3-(All-Trans-Octaprenyl)Benzene-1,2-Diol 2-O-Methyltransferase (EC 2.1.1.222), encoded by tro:trd_1295 or gog:C1280_12740.
- 3-Polyprenylcatechol + S-Adenosyl-L-methionine <=> 2-Polyprenyl-6-methoxyphenol + S-Adenosyl-homocysteine + H+ in the cytosol. S-Adenosyl-L-Methionine:3-Polyprenylcatechol 1-O-Methyltransferase; (EC 2.1.1.-, 2.1.1.222), encoded by tro:trd_1295 or gog:C1280_12740.
- 2-Polyprenyl-3-methyl-5-hydroxy-6-methoxy-1,4-benzoquinone + S-Adenosyl-L-methionine <=> Q + S-Adenosyl-homocysteine in the cytosol. R08781 (EC 2.1.1.114, 2.1.1.64), encoded by tro:trd_1295 or gog:C1280_12740.
- 2-Polyprenyl-6-methoxy-1,4-benzoquinone + S-Adenosyl-L-methionine <=> 2-Polyprenyl-3-methyl-6-methoxy-1,4-benzoquinone + S-Adenosyl-homocysteine + H+ in the cytosol. R08774 (EC 2.1.1.201), encoded by nfr:ERS450000_04759 or hlr:HALLA_17170 or cpl:Cp3995_0303 or nco:AAW31_04240.
- 2dmmq7 + S-Adenosyl-L-methionine <=> mql7 + S-Adenosyl-homocysteine + H+ in the cytosol. S-Adenosyl-L-Methione:Demethylmenaquinone Methyltransferase (EC 2.1.1.163), encoded by nfr:ERS450000_04759 or hlr:HALLA_17170 or cpl:Cp3995_0303 or nco:AAW31_04240.
- Demethylmenaquinol + S-Adenosyl-L-methionine <=> Menaquinol + S-Adenosyl-homocysteine + H+ in the cytosol. S-adenosyl-L-methione:demethylmenaquinol methyltransferase (EC 2.1.1.163), encoded by nfr:ERS450000_04759 or hlr:HALLA_17170 or cpl:Cp3995_0303 or nco:AAW31_04240.
- NADH + H+ + mql7 <=> NAD + Menaquinol in the cytosol. Nadh:Menaquinone Oxidoreductase (EC 1.6.5.2), encoded by poa:CW731_02820.
- 2-Oxoglutarate + L-Tyrosine <=> p-hydroxyphenylpyruvate + L-Glutamate in the cytosol. Tyrosine Transaminase (EC 2.6.1.1, 2.6.1.5, 2.6.1.57), encoded by cpl:Cp3995_1533 or cpl:Cp3995_0123 or cpl:Cp3995_1397.
- 2-Octaprenyl-6-methoxy-1,4-benzoquinone + S-Adenosyl-L-methionine => 2-Octaprenyl-3-methyl-6-methoxy-1,4-benzoquinone + S-Adenosyl-homocysteine + H+ in the cytosol. rxn03397_c (EC 2.1.1.201), encoded by nfr:ERS450000_04759 or hlr:HALLA_17170 or cpl:Cp3995_0303 or nco:AAW31_04240.
- Chorismate <=> Isochorismate in the cytosol. Menf (EC 5.4.4.2, 5.4.99.6), encoded by cpk:CP1002_08605.
- 2-Oxoglutarate + H+ + Isochorismate => 2-Succinyl-5-enolpyruvyl-6-hydroxy-3-cyclohexene-1-carboxylate + CO2 in the cytosol. Sephchc Synthase (EC 2.2.1.9), encoded by cpp:CpP54B96_0302.
- SHCHC => Succinylbenzoate + H2O in the cytosol. (1R,6R)-6-hydroxy-2-succinylcyclohexa-2,4-diene-1-carboxylate hydrolyase (2-succinylbenzoate-forming) (EC 4.2.1.113), encoded by cpl:Cp3995_0299.
- Succinylbenzoate + ATP + CoA => Succinylbenzoyl-CoA + PPi + AMP + H+ in the cytosol. O-Succinylbenzoate:CoA ligase (AMP-forming) (EC 6.2.1.26), encoded by cpl:Cp3995_0296.
- Succinylbenzoyl-CoA + H+ <=> H2O + 1,4-Dihydroxy-2-naphthoyl-CoA in the cytosol. Naphthoate Synthase (EC 4.1.3.36), encoded by cpl:Cp3995_0297.
- 1,4-Dihydroxy-2-naphthoyl-CoA + H2O => 1-4-Dihydroxy-2-naphthoate + CoA + H+ in the cytosol. 1,4-dihydroxy-2-naphthoyl-CoA hydrolase (EC 3.1.2.28), encoded by cpl:Cp3995_1029.
- Phytyl diphosphate + 1-4-Dihydroxy-2-naphthoate => Demethylphylloquinone + CO2 + PPi + 2 H+ in the cytosol. rxn04673 (EC 2.5.1.-), encoded by cpl:Cp3995_0295.
- Demethylphylloquinone + S-Adenosyl-L-methionine => Vitamin K1 + S-Adenosyl-homocysteine + H+ in the cytosol. rxn04674 (EC 2.1.1.163), encoded by nfr:ERS450000_04759 or hlr:HALLA_17170 or cpl:Cp3995_0303 or nco:AAW31_04240.
- Vitamin K1 + AH2 <=> Phytonadiol + A in the cytosol. Nadh:Phylloquinone Oxidoreductase (EC 1.6.5.2), encoded by poa:CW731_02820.